1912894.3 (emmamglass/ProbioticsAndWomensHealth), a genome-scale metabolic model of Bacteroides ovatus: subsystems with one or two reactions
The model file names no subsystems; reactions are grouped by the subsystem or pathway that their identifiers have in BiGG, VMH, KEGG or MetaCyc, so a group may be only a fragment of its pathway.
The model names genes by KEGG entries, such as spon:HME9304_01179. These are probably homologs, not this organism's own genes.

Caprolactam degradation
- N-Cyclohexylformamide + H+ <=> Cyclohexyl isocyanide + H2O in the cytosol. N-cyclohexylformamide hydro-lyase (EC 4.2.1.103), encoded by spon:HME9304_01179 or gur:Gura_3530.
- 2-Oxepanone + H2O => 6-Hydroxyhexanoate + H+ in the cytosol. epsilon-Caprolactone lactonohydrolase (EC 3.1.1.-, 3.1.1.17), encoded by psl:Psta_4204 or lmoi:VV02_08280.

beta-alanine biosynthesis II
- CoA + ATP + Propionate => AMP + Propionyl-CoA + PPi + H+ in the cytosol. Propionate--Coa Ligase (EC 6.2.1.1, 6.2.1.17), encoded by boa:Bovatus_03870 or rch:RUM_09930.

Phosphonate and phosphinate metabolism
- Ciliatine + Pyruvate <=> L-Alanine + Phosphonoacetaldehyde in the cytosol. (2-Aminoethyl)phosphonate:pyruvate aminotransferase (EC 2.6.1.37), encoded by boa:Bovatus_01972.
- Phosphonoacetaldehyde + H2O => Phosphate + Acetaldehyde + H+ in the cytosol. 2-Phosphonoacetaldehyde phosphonohydrolase (EC 3.11.1.1), encoded by boa:Bovatus_01971.

Cyanoamino acid metabolism
- H2O + (R)-Prunasin <=> Mandelonitrile + ALPHA-D-GLUCOSE in the cytosol. (R)-Prunasin beta-D-glucohydrolase (EC 3.2.1.118), encoded by boa:Bovatus_02536 or boa:Bovatus_04948 or bxy:BXY_19000 or boa:Bovatus_03153 or salh:HMF8227_00894 or lpk:LACPI_0678 or boa:Bovatus_03064 or bfs:BF9343_2818 or boa:Bovatus_01536 or bth:BT_4714 or noa:BKM31_32915 or boa:Bovatus_03424 or bcac:CGC64_17370 or bxy:BXY_29180 or boa:Bovatus_02432 or pary:A4V02_09075 or bis:DXK01_002960 or boa:Bovatus_03159 or btho:Btheta7330_01234 or bvs:BARVI_10635 or boa:Bovatus_03683 or csto:CGC58_05760 or bcac:CGC64_17390 or boa:Bovatus_02942 or bxy:BXY_19720 or btho:Btheta7330_01236 or boa:Bovatus_01321 or boa:Bovatus_03146 or boa:Bovatus_03167 or boa:Bovatus_03075 or boa:Bovatus_04381 or boa:Bovatus_02941.
- (R)-Prunasin + ALPHA-D-GLUCOSE <=> (R)-Amygdalin + H2O in the cytosol. amygdalin beta-glucosidase (EC 3.2.1.117), encoded by boa:Bovatus_02536 or boa:Bovatus_04948 or bxy:BXY_19000 or boa:Bovatus_03153 or salh:HMF8227_00894 or lpk:LACPI_0678 or boa:Bovatus_03064 or bfs:BF9343_2818 or boa:Bovatus_01536 or bth:BT_4714 or noa:BKM31_32915 or boa:Bovatus_03424 or bcac:CGC64_17370 or bxy:BXY_29180 or boa:Bovatus_02432 or pary:A4V02_09075 or bis:DXK01_002960 or boa:Bovatus_03159 or btho:Btheta7330_01234 or bvs:BARVI_10635 or boa:Bovatus_03683 or csto:CGC58_05760 or bcac:CGC64_17390 or boa:Bovatus_02942 or bxy:BXY_19720 or btho:Btheta7330_01236 or boa:Bovatus_01321 or boa:Bovatus_03146 or boa:Bovatus_03167 or boa:Bovatus_03075 or boa:Bovatus_04381 or boa:Bovatus_02941.

Phenylpropanoid biosynthesis
- beta-D-Glucosyl-2-coumarinate + H2O <=> beta-D-Glucose + 2-Coumarinate in the cytosol. Beta-D-Glucosyl-2-Coumarinate Glucohydrolase (EC 3.2.1.21), encoded by boa:Bovatus_02536 or boa:Bovatus_04948 or bxy:BXY_19000 or boa:Bovatus_03153 or salh:HMF8227_00894 or lpk:LACPI_0678 or boa:Bovatus_03064 or bfs:BF9343_2818 or boa:Bovatus_01536 or bth:BT_4714 or noa:BKM31_32915 or boa:Bovatus_03424 or bcac:CGC64_17370 or bxy:BXY_29180 or boa:Bovatus_02432 or pary:A4V02_09075 or bis:DXK01_002960 or boa:Bovatus_03159 or btho:Btheta7330_01234 or bvs:BARVI_10635 or boa:Bovatus_03683 or csto:CGC58_05760 or bcac:CGC64_17390 or boa:Bovatus_02942 or bxy:BXY_19720 or btho:Btheta7330_01236 or boa:Bovatus_01321 or boa:Bovatus_03146 or boa:Bovatus_03167 or boa:Bovatus_03075 or boa:Bovatus_04381 or boa:Bovatus_02941.
- 5-Hydroxyferuloyl-CoA + S-Adenosyl-L-methionine <=> Sinapoyl-CoA + S-Adenosyl-homocysteine + H+ in the cytosol. S-Adenosyl-L-Methionine:Caffeoyl-Coa 3-O-Methyltransferase (EC 2.1.1.104), encoded by bxy:BXY_20200.

lactose degradation II
- 3-Ketolactose + H2O <=> 3-Keto-beta-D-galactose + beta-D-Glucose in the cytosol. 3-Ketolactose Hydrolase (EC 3.2.1.23), encoded by pbas:SMSP2_00788 or boa:Bovatus_02544 or boa:Bovatus_00679 or sphe:GFH32_12385 or mro:MROS_0565 or afd:Alfi_1849 or bxy:BXY_19760 or coc:Coch_1011 or bxy:BXY_48310 or ttf:THTE_2820 or est:DN752_14270 or paeh:H70357_13430 or boa:Bovatus_02309 or bxy:BXY_03840 or bun:Bun01g_38330 or boa:Bovatus_04513 or dys:G7050_11075 or fmg:HYN48_03960 or boa:Bovatus_03800 or mbas:ALGA_0699 or vbh:CMV30_05015 or boa:Bovatus_00172 or ttj:TTHB032 or pbk:Back11_57910 or pmw:B2K_29645 or psn:Pedsa_3402 or tsc:TSC_c19250 or boa:Bovatus_00864 or alus:STSP2_02529 or gma:AciX8_2235 or alus:STSP2_02709 or boa:Bovatus_04876 or boa:Bovatus_03459 or vbh:CMV30_06060 or fek:C1H87_18055 or boa:Bovatus_01699 or lrs:PX52LOC_03356 or boa:Bovatus_03065 or bth:BT_3293.

Glycosphingolipid biosynthesis - ganglio series
- GM2 + H2O <=> N-Acetyl-beta-D-galactosamine + GM3 in the cytosol. N-Acetyl-D-galactosaminyl-(N-acetylneuraminyl)-D-galactosyl-D- glucosylceramide N-acetylhexosaminohydrolase (EC 3.2.1.52), encoded by boa:Bovatus_03418 or boa:Bovatus_03792 or boa:Bovatus_02290 or boa:Bovatus_02439 or fbe:FF125_09250 or bxy:BXY_13050 or boa:Bovatus_01700 or boa:Bovatus_04570 or boa:Bovatus_02011 or phe:Phep_1388 or boa:Bovatus_03981 or boa:Bovatus_00313 or bth:BT_4681 or bcac:CGC64_17385 or bcac:CGC64_17400 or erm:EYR00_13265 or cpe:CPE1364 or bxy:BXY_42670 or bcae:A4V03_06880 or boa:Bovatus_01244 or pro:HMPREF0669_01192 or run:DR864_15900 or srq:SR187_6835 or gdj:Gdia_1396 or ark:D6B99_12610.

enterobacterial common antigen biosynthesis
- UDP-N-acetylglucosamine + Undecaprenylphosphate <=> UMP + Undecaprenyl diphospho N-acetyl-glucosamine in the cytosol. Udp-N-Acetyl-D-Glucosamine:Undecaprenyl-Phosphate N-Acetyl-D-Glucosamine Phosphotransferase (EC 2.7.8.33), encoded by gur:Gura_3046 or ffa:FFWV33_16615 or parc:CI960_03185.

Kdo transfer to lipid IVA III (Chlamydia)
- CMP-KDO + kdo2-lipid iva <=> Kdo3-lipid IVA + CMP + H+ in the cytosol. Cmp-3-Deoxy-D-Manno-Oct-2-Ulosonate:(Kdo)2-Lipid Iva 3-Deoxy-D-Manno-Oct-2-Ulosonate Transferase [(2->8) Glycosidic Bond-Forming] (EC 2.4.99.14), encoded by hhl:Halha_2401 or boa:Bovatus_02814.

Flavone and flavonol biosynthesis
- Luteolin 7-O-[beta-D-glucuronosyl-(1->2)-beta-D-glucuronide]-4'-O-beta-D- glucuronide + H2O <=> Luteolin 7-O-beta-D-diglucuronide + beta-D-Glucuronic acid in the cytosol. beta-D-glucuronoside glucuronosohydrolase (EC 3.2.1.31), encoded by boa:Bovatus_03168 or boa:Bovatus_02936.

Fatty acid elongation
- H2O + Palmitoyl-CoA => CoA + H+ + Palmitate in the cytosol. Palmitoyl-Coa Deacylase (EC 3.1.2.2, 3.1.2.22), encoded by cyb:CYB_0112.

Butirosin and neomycin biosynthesis
- FMNH2 + NAD <=> FMN + NADH + H+ in the cytosol. FMNH2:NAD+ oxidoreductase (EC 1.5.1.-, 1.5.1.29, 1.5.1.39), encoded by hbu:Hbut_1016 or boa:Bovatus_01450 or psil:PMA3_18105 or mpi:Mpet_2012.
- NADPH + FMN + H+ <=> NADP + FMNH2 in the cytosol. FMN reductase (EC 1.5.1.-, 1.5.1.29, 1.5.1.38), encoded by hbu:Hbut_1016 or boa:Bovatus_01450 or fpla:A4U99_00840 or bcae:A4V03_13825 or mpi:Mpet_2012.

Rapoport-Luebering glycolytic shunt
- DPG + H2O <=> 2-Phospho-D-glycerate + Phosphate in the cytosol. Mipp1 (EC 3.1.3.80), encoded by fmo:C4N19_07540.

Carbon fixation in photosynthetic organisms
- D-fructose-6-phosphate + Glyceraldehyde3-phosphate <=> D-Xylulose5-phosphate + D-Erythrose4-phosphate in the cytosol. Transketolase, Putative (EC 2.2.1.1), encoded by apv:Apar_0129 or boa:Bovatus_00204.
- D-Erythrose4-phosphate + Glycerone-phosphate <=> Sedoheptulose 1,7-bisphosphate in the cytosol. Sedoheptulose 1,7-Bisphosphate D-Glyceraldehyde-3-Phosphate-Lyase (EC 4.1.2.-, 4.1.2.13), encoded by btho:Btheta7330_01634 or boa:Bovatus_01713 or bxy:BXY_46910.

pyruvate fermentation to acetate and lactate I
- NAD + CoA + Pyruvate <=> NADH + CO2 + Acetyl-CoA in the cytosol. Pyruvate Dehydrogenase (EC 1.2.1.-, 1.2.1.M10, 1.2.4.1), encoded by boa:Bovatus_00154 or psez:HME7025_01833 or bxy:BXY_23280.

superpathway of cytosolic glycolysis (plants), pyruvate dehydrogenase and TCA cycle
- NAD + CoA + 2-Oxoglutarate <=> NADH + CO2 + Succinyl-CoA in the cytosol. 2-Oxoglutarate dehydrogenase complex (EC 1.2.1.M9, 1.2.4.2, 1.8.1.4), encoded by boa:Bovatus_00154 or psez:HME7025_01833 or bxy:BXY_23280 or boa:Bovatus_00156.

Arachidonic acid metabolism
- 15(S)-HPETE + 2 GSH => 15(S)-HETE + H2O + Oxidized glutathione in the cytosol. Glutathione: 15-HPETE oxidoreductase (EC 1.11.1.9), encoded by hdn:Hden_1961 or boa:Bovatus_04116.
- 5(S)-HPETE + 2 GSH => 5-HETE + H2O + Oxidized glutathione in the cytosol. Glutathione: 5-HPETE oxidoreductase (EC 1.11.1.9), encoded by hdn:Hden_1961 or boa:Bovatus_04116.

Biosynthesis of unsaturated fatty acids
- 3-Oxostearoyl-CoA + NADPH + H+ <=> 3-Hydroxystearoyl-CoA + NADP in the cytosol. rxn07573 (EC 1.1.1.-), encoded by mut:GVT53_18475 or dtn:DTL3_0528 or acac:EYQ97_10910 or bxy:BXY_48340 or fli:Fleli_3714 or boa:Bovatus_04082.

N-Glycan biosynthesis
- Dolichyl phosphate + H+ + GDP-mannose <=> Dolichyl phosphate D-mannose + GDP in the cytosol. GDPmannose:dolichyl-phosphate O-beta-D-mannosyltransferase (EC 2.4.1.83), encoded by mba:Mbar_A1132 or tprf:A3L09_05450 or boa:Bovatus_00131 or fnu:FN1094 or gsu:GSU1789.

Limonene and pinene degradation
- Perillyl alcohol + NAD <=> Perillaldehyde + NADH + H+ in the cytosol. Perillyl-alcohol:NAD+ oxidoreductase (EC 1.1.1.144), encoded by ag:AAC25032.
- (4S,7R)-4-Isopropenyl-7-methyl-2-oxo-oxepanone + H2O => (3S)-6-Hydroxy-3-isopropenyl-heptanoate + H+ in the cytosol. 4-isopropenyl-7-methyloxepan-2-one lactonohydrolase (EC 3.1.1.83), encoded by lmoi:VV02_08280.

molybdenum cofactor biosynthesis
- Molybdopterin + ATP <=> 5'-O-{[({[(5aR,8R,9aR)-2-amino-4-oxo-6-sulfanyl-7-sulfido-3,5,5a,8,9a,10-hexahydro-4H-pyrano[3,2-g]pteridin-8-yl]methoxy}phosphinato)oxy]phosphinato}adenosine + PPi in the cytosol. ATP:molybdopterin adenylyltransferase (EC 2.7.7.75), encoded by rpne:NCTC8284_03738.
- Molybdate + 5'-O-{[({[(5aR,8R,9aR)-2-amino-4-oxo-6-sulfanyl-7-sulfido-3,5,5a,8,9a,10-hexahydro-4H-pyrano[3,2-g]pteridin-8-yl]methoxy}phosphinato)oxy]phosphinato}adenosine + H+ <=> Mo-molybdopterin + H2O + AMP in the cytosol. Adenylyl-Molybdopterin:Molybdate Molybdate Transferase (Amp-Forming) (EC 2.10.1.1), encoded by aai:AARI_04680.

superpathway of (Kdo)2-lipid A biosynthesis
- D-Ribulose5-phosphate <=> D-Arabinose5-phosphate in the cytosol. D-Arabinose-5-Phosphate Aldose-Ketose-Isomerase (EC 5.3.1.13), encoded by bxy:BXY_25450 or lum:CNR27_13340.

Dioxin degradation
- SALC + NADH + O2 + 2 H+ => Catechol + H2O + NAD + CO2 in the cytosol. Salicylate Nadh Oxygen Oxidoreductase 1 Hydroxylating Decarboxylating (EC 1.14.13.1), encoded by amyc:CU254_26845 or cmd:B841_08650.

Polycyclic aromatic hydrocarbon degradation
- 1-Hydroxy-2-naphthoate + NADH + O2 + 2 H+ => 1,2-Naphthalenediol + H2O + NAD + CO2 in the cytosol. 1-Hydroxy-2-Naphthoate,Nadh:Oxygen Oxidoreductase (2-Hydroxylating, Decarboxylating) (EC 1.14.13.1, 1.14.13.135), encoded by amyc:CU254_26845 or cmd:B841_08650.
- Phthalate-4,5-cis-dihydrodiol + NAD => 4,5-Dihydroxyphthalate + NADH + H+ in the cytosol. Cis-4,5-Dihydroxycyclohexa-1(6),2-Diene-1,2-Dicarboxylate:Nad+ Oxidoreductase (EC 1.3.1.64), encoded by cna:AB433_10230.

Biosynthesis of ansamycins
- Aminofructose 6-phosphate + ribose-5-phosphate <=> Iminoerythrose 4-phosphate + Sedoheptulose7-phosphate in the cytosol. 1-deoxy-1-imino-D-erythrose 4-phosphate synthase (EC 2.2.1.1), encoded by apv:Apar_0129 or boa:Bovatus_00204.

Chloroalkane and chloroalkene degradation
- Ethyne + H2O + ATP + H+ + Reducedferredoxin <=> Ethylene + ADP + Phosphate + Oxidizedferredoxin in the cytosol. Reduced Ferredoxin:Acetylene Oxidoreductase (Atp-Hydrolysing) (EC 1.18.6.1), encoded by cki:Calkr_1798 or geo:Geob_2455.
- cis-3-Chloro-2-propene-1-ol + NAD <=> cis-3-Chloroallyl aldehyde + NADH + H+ in the cytosol. cis-3-Chloro-2-propene-1-ol:NAD+ oxidoreductase (EC 1.1.1.1), encoded by bvu:BVU_0760 or bfr:BF1290.

cyanate degradation
- H+ + H2CO3 <=> H2O + CO2 in the cytosol. Carbonic acid hydro-lyase (EC 4.2.1.1), encoded by boa:Bovatus_01763 or alg:AQULUS_11450.

Ether lipid metabolism
- Plasmenylethanolamine + H2O <=> 2-Acyl-1-(1-alkenyl)-sn-glycero-3-phosphate + H+ + Aminoethanol in the cytosol. R07385 (EC 3.1.4.4), encoded by prb:X636_23710 or dex:HWD60_04795.

Aminobenzoate degradation
- Benzamide + H2O => Benzoate + NH3 in the cytosol. Acylamide aminohydrolase (EC 3.5.1.4), encoded by lagg:B0E33_10030 or vei:Veis_0353.
- 4-Nitrophenyl phosphate + H2O <=> PNP + Phosphate in the cytosol. 4-Nitrophenylphosphatase (EC 3.1.3.1, 3.1.3.2, 3.1.3.41), encoded by halm:FCF25_07580.

C5-Branched dibasic acid metabolism
- Itaconate + ATP + CoA <=> Itaconyl-CoA + ADP + Phosphate in the cytosol. Itaconate--CoA ligase (ADP-forming) (EC 6.2.1.5), encoded by boa:Bovatus_00833 or bcac:CGC64_13280 or boa:Bovatus_00832.

Lysine degradation
- L-Lysine <=> L-beta-Lysine in the cytosol. L-Lysine 2,3-aminomutase (EC 5.4.3.2), encoded by boa:Bovatus_04693.

1D-myo-inositol hexakisphosphate biosynthesis III (Spirodela polyrrhiza)
- ATP + L-Inositol <=> Inositol 3-phosphate + ADP + H+ in the cytosol. Myo-Inositol 1-Kinase (EC 2.7.1.64), encoded by mel:Metbo_2176.

Penicillin and cephalosporin biosynthesis
- Cephalosporin C + H2O <=> Deacetylcephalosporin C + Acetate + H+ in the cytosol. Cephalosporin-C acetylhdrolase (EC 3.1.1.41), encoded by marf:CJ739_1188 or boa:Bovatus_03857 or boa:Bovatus_02937.

Xylene degradation
- O2 + 4-Methylcatechol => 2-Hydroxy-5-methyl-cis,cis-muconic semialdehyde + H+ in the cytosol. 4-Methylcatechol:oxygen 2,3-oxidoreductase(decyclizing) (EC 1.13.11.2), encoded by sdj:NCTC13534_00262.
- O2 + 3-Methylcatechol => 2-Hydroxy-6-oxo-hept-2,4-dienoate + H+ in the cytosol. 3-Methylcatechol:oxygen 2,3-oxidoreductase(decyclizing) (EC 1.13.11.2), encoded by sdj:NCTC13534_00262.

Biosynthesis of type II polyketide products
- Plicamycin => 4'-keto-mithramycin + 2 H+ in the cytosol. R09354, encoded by ag:CAK50787.

superpathway of seleno-compound metabolism
- O-Acetyl-L-serine + Selenide <=> Selenocysteine + Acetate in the cytosol. O3-Acetyl-L-serine acetate-lyase (adding hydrogen sulfide) (EC 2.5.1.47), encoded by boa:Bovatus_01910 or boa:Bovatus_03169 or pfla:Pflav_073950.

L-lysine biosynthesis I
- Pyruvate + L-Aspartate4-semialdehyde => 2 H2O + H+ + Dihydrodipicolinate in the cytosol. Dihydrodipicolinic Acid Synthase (EC 4.2.1.52), no gene assigned.

L-methionine biosynthesis IV (archaea)
- 2 Reduced-ferredoxins + 3 H+ + H2S + L-Aspartate4-semialdehyde <=> 2 Oxidized-ferredoxins + H2O + Homocysteine in the cytosol. rxn41427_c (EC 2.8.1.m), no gene assigned.

capsaicin biosynthesis
- Isobutyryl-CoA + 3 H2O + H+ + 2 Malonyl-acyl-carrierprotein- <=> (E)-8-methyl-6-nonenoate + 4 O2 + CoA + 2 ACP in the cytosol. RXN-8926, no gene assigned.
- 9 NADPH + 8 H+ + Isobutyryl-CoA + 2 Malonyl-acyl-carrierprotein- <=> 5 H2O + 9 NADP + CoA + 2 ACP + (E)-8-methyl-6-nonenoate in the cytosol. rxn41088_c, no gene assigned.

superpathway of fatty acid biosynthesis initiation (E. coli)
- Malonyl-acyl-carrierprotein- <=> CO2 + Acetyl-ACP in the cytosol. Malonyl-[Acyl-Carrier-Protein] Carboxy-Lyase (EC 2.3.1.-, 2.3.1.41, 4.1.1.-), no gene assigned.

iron reduction and absorption
- 2 Fe2+ [extracellular] <=> 2 Fe2+ [cytosol]. RXN-9458.ce, no gene assigned.

nitrogen fixation I (ferredoxin)
- 16 H2O + 16 ATP + N2 + 8 Reduced-ferredoxins <=> 16 ADP + 16 Phosphate + 2 NH3 + 6 H+ + H2 + 8 Oxidized-ferredoxins in the cytosol. NITROGENASE-RXN (EC 1.18.6.1), no gene assigned.